# beta-Lactam resistance - Burkholderia sp. HB1
KEGG pathway buq01501
Organism: Burkholderia sp. HB1 (Prokaryotes > Bacteria > Betaproteobacteria > Burkholderia)
Projected from a reference pathway through KEGG orthologs, so not all of it need apply to this organism.
Class: Human Diseases > Drug resistance: antimicrobial

The beta-lactam antibiotics are the most widely used group of antibiotics, which exert their effect by interfering with the structural crosslinking of peptidoglycans in bacterial cell walls. Over the past decades, a rapid increase in the number of beta-lactam-resistant clinical isolates is observed. Bacterial resistance to beta-lactam antibiotics can be achieved by any of the following strategies: producing inactivating enzymes called beta-lactamases, altering the beta-lactam targets of penicillin-binding proteins (PBPs), reducing transport of beta-lactams into the periplasmic space via changes in porins, and using the mechanisms for exclusion of beta-lactams by way of efflux pumps. Resistance may result from intrinsic properties of organisms, through gene mutations, and through plasmid- and transposon-specified genes.

## Interactions and regulation (reference wiring, genes placed by orthology)
- UDPMurNAc(oyl-L-Ala-D-gamma-Glu-L-Lys-D-Ala-D-Ala) inhibits AC233_27115 [ampR].
- AC233_27115 [ampR] represses expression of ampC.
- AC233_33705 [ompU] activates beta-Lactam antibiotics.
- beta-Lactam antibiotics inhibits AC233_08325 [mrcA]/AC233_08970 [mrcA]/AC233_16475 [mrcA], AC233_00555 [mrdA], AC233_15820 [ftsI]/AC233_24020 [ftsI] and the complex of AC233_04985 [acrB] group (AC233_04985 [acrB], AC233_14785 [acrB], AC233_21215 [acrB], AC233_23500 [acrB], AC233_31885 [acrB]) + AC233_04980 [acrA] group (AC233_04980 [acrA], AC233_14790 [acrA], AC233_21220 [acrA], AC233_23495 [acrA], AC233_31880 [acrA]) + AC233_04975 [oprM] group (AC233_04975 [oprM], AC233_06735 [oprM], AC233_09445 [oprM], AC233_12495 [oprM], AC233_14780 [oprM], AC233_17895 [oprM], AC233_21210 [oprM], AC233_27065 [oprM], AC233_31595 [oprM], AC233_31890 [oprM]).
- beta-Lactam antibiotics indirectly activates AC233_00605 [ampG] and oppB group (oppB, oppD, AC233_28530 [oppA], AC233_28520 [oppC], AC233_28510 [oppF]).
- oppB group indirectly activates AC233_12995 [nagZ].
- AC233_00605 [ampG] indirectly activates AC233_12995 [nagZ].
- AC233_12995 [nagZ] indirectly inhibits AC233_27115 [ampR].
- ampC inhibits beta-Lactam antibiotics.
- AC233_27120 [penP] inhibits beta-Lactam antibiotics.

## Genes
- AC233_33705: porin [K08720]
- AC233_00605: hypothetical protein [K08218]
- AC233_12995: beta-hexosaminidase [K01207; EC 3.2.1.52]
- AC233_27115: LysR family transcriptional regulator [K17850]
- ampC (AC233_33570): beta-lactamase/D-alanine carboxypeptidase [K01467; EC 3.5.2.6]
- AC233_28530: peptide ABC transporter substrate-binding protein [K15580]
- oppB (AC233_28525): oligopeptide transporter permease [K15581]
- AC233_28520: peptide ABC transporter permease [K15582]
- oppD (AC233_28515): oligopeptide transporter ATP-binding component [K15583]
- AC233_28510: peptide ABC transporter ATP-binding protein [K10823]
- AC233_27120: beta-lactamase [K17836; EC 3.5.2.6]
- AC233_04980: RND transporter MFP subunit [K03585]
- AC233_14790: hemolysin D [K03585]
- AC233_21220: hemolysin D [K03585]
- AC233_23495: RND transporter MFP subunit [K03585]
- AC233_31880: hemolysin D [K03585]
- AC233_04985: RND transporter [K18138]
- AC233_14785: multidrug transporter [K18138]
- AC233_21215: RND transporter [K18138]
- AC233_23500: RND transporter [K18138]
- AC233_31885: multidrug transporter [K18138]
- AC233_04975: RND transporter [K18139]
- AC233_06735: MarR family transcriptional regulator [K18139]
- AC233_09445: MarR family transcriptional regulator [K18139]
- AC233_12495: RND transporter [K18139]
- AC233_14780: multidrug transporter [K18139]
- AC233_17895: RND transporter [K18139]
- AC233_21210: RND transporter [K18139]
- AC233_27065: membrane protein [K18139]
- AC233_31595: RND transporter [K18139]
- AC233_31890: multidrug transporter [K18139]
- AC233_08325: penicillin-binding protein [K05366; EC 2.4.99.28, 3.4.16.4]
- AC233_08970: penicillin-binding protein [K05366; EC 2.4.99.28, 3.4.16.4]
- AC233_16475: penicillin-binding protein [K05366; EC 2.4.99.28, 3.4.16.4]
- AC233_00555: penicillin-binding protein [K05515; EC 3.4.16.4]
- AC233_15820: cell division protein [K03587; EC 3.4.16.4]
- AC233_24020: cell division protein [K03587; EC 3.4.16.4]
